# Fatty acid metabolism - Leopardus geoffroyi (Geoffroy's cat) (part 1 of 2)
KEGG pathway lgf01212
Organism: Leopardus geoffroyi (Geoffroy's cat) (Eukaryotes > Animals > Mammals > Carnivora)
Derived from the reference map by orthology, which does not show that the pathway is active here.
Class: Pathway map

## Fatty acid biosynthesis, elongation (module M00083, complete in this genome)
(1) Acetyl-[acyl-carrier protein] + Malonyl-[acyl-carrier protein] => Acetoacetyl-[acp]. Acetyl-[acyl-carrier protein] + Malonyl-[acyl-carrier protein] <=> Acetoacetyl-[acp] + CO2 + Acyl-carrier protein (R04355, EC 2.3.1.179, 2.3.1.85). Catalysed by fatty acid synthase, animal type: FASN (123604168); 3-oxoacyl-[acyl-carrier-protein] synthase II: OXSM (123575708).
(2) Acetoacetyl-[acp] => (3R)-3-Hydroxybutanoyl-[acyl-carrier protein]. (3R)-3-Hydroxybutanoyl-[acyl-carrier protein] + NADP+ <=> Acetoacetyl-[acp] + NADPH + H+ (R04533, EC 2.3.1.85, 1.1.1.-). Catalysed by fatty acid synthase, animal type: FASN; carbonyl reductase 4 / 3-oxoacyl-[acyl-carrier protein] reductase beta subunit: CBR4 (123590395).
(3) (3R)-3-Hydroxybutanoyl-[acyl-carrier protein] => But-2-enoyl-[acyl-carrier protein]. (3R)-3-Hydroxybutanoyl-[acyl-carrier protein] <=> But-2-enoyl-[acyl-carrier protein] + H2O (R04428, EC 2.3.1.85). Catalysed by fatty acid synthase, animal type: FASN.
(4) But-2-enoyl-[acyl-carrier protein] => Butyryl-[acp]. Butyryl-[acp] + NADP+ <=> But-2-enoyl-[acyl-carrier protein] + NADPH + H+ (R04430, EC 2.3.1.85, 1.3.1.-). Catalysed by fatty acid synthase, animal type: FASN; mitochondrial enoyl-[acyl-carrier protein] reductase / trans-2-enoyl-CoA reductase: MECR (123597487).
(5) Butyryl-[acp] + Malonyl-[acyl-carrier protein] => 3-Oxohexanoyl-[acp]. Butyryl-[acp] + Malonyl-[acyl-carrier protein] <=> 3-Oxohexanoyl-[acp] + CO2 + Acyl-carrier protein (R04952, EC 2.3.1.179, 2.3.1.85). Catalysed by fatty acid synthase, animal type: FASN; 3-oxoacyl-[acyl-carrier-protein] synthase II: OXSM.
(6) 3-Oxohexanoyl-[acp] => (3R)-3-Hydroxyhexanoyl-[acyl-carrier protein]. (3R)-3-Hydroxyhexanoyl-[acyl-carrier protein] + NADP+ <=> 3-Oxohexanoyl-[acp] + NADPH + H+ (R04953, EC 2.3.1.85, 1.1.1.-). Catalysed by fatty acid synthase, animal type: FASN; carbonyl reductase 4 / 3-oxoacyl-[acyl-carrier protein] reductase beta subunit: CBR4.
(7) (3R)-3-Hydroxyhexanoyl-[acyl-carrier protein] => trans-Hex-2-enoyl-[acp]. (3R)-3-Hydroxyhexanoyl-[acyl-carrier protein] <=> trans-Hex-2-enoyl-[acp] + H2O (R04954, EC 2.3.1.85). Catalysed by fatty acid synthase, animal type: FASN.
(8) trans-Hex-2-enoyl-[acp] => Hexanoyl-[acp]. Hexanoyl-[acp] + NADP+ <=> trans-Hex-2-enoyl-[acp] + NADPH + H+ (R04956, EC 2.3.1.85, 1.3.1.-). Catalysed by fatty acid synthase, animal type: FASN; mitochondrial enoyl-[acyl-carrier protein] reductase / trans-2-enoyl-CoA reductase: MECR.
(9) Hexanoyl-[acp] + Malonyl-[acyl-carrier protein] => 3-Oxooctanoyl-[acp]. Hexanoyl-[acp] + Malonyl-[acyl-carrier protein] <=> 3-Oxooctanoyl-[acp] + CO2 + Acyl-carrier protein (R04957, EC 2.3.1.179, 2.3.1.85). Catalysed by fatty acid synthase, animal type: FASN; 3-oxoacyl-[acyl-carrier-protein] synthase II: OXSM.
(10) 3-Oxooctanoyl-[acp] => (3R)-3-Hydroxyoctanoyl-[acyl-carrier protein]. (3R)-3-Hydroxyoctanoyl-[acyl-carrier protein] + NADP+ <=> 3-Oxooctanoyl-[acp] + NADPH + H+ (R04536, EC 2.3.1.85, 1.1.1.-). Catalysed by fatty acid synthase, animal type: FASN; carbonyl reductase 4 / 3-oxoacyl-[acyl-carrier protein] reductase beta subunit: CBR4.
(11) (3R)-3-Hydroxyoctanoyl-[acyl-carrier protein] => trans-Oct-2-enoyl-[acp]. (3R)-3-Hydroxyoctanoyl-[acyl-carrier protein] <=> trans-Oct-2-enoyl-[acp] + H2O (R04537, EC 2.3.1.85). Catalysed by fatty acid synthase, animal type: FASN.
(12) trans-Oct-2-enoyl-[acp] => Octanoyl-[acp]. Octanoyl-[acp] + NADP+ <=> trans-Oct-2-enoyl-[acp] + NADPH + H+ (R04959, EC 2.3.1.85, 1.3.1.-). Catalysed by fatty acid synthase, animal type: FASN; mitochondrial enoyl-[acyl-carrier protein] reductase / trans-2-enoyl-CoA reductase: MECR.
(13) Octanoyl-[acp] + Malonyl-[acyl-carrier protein] => 3-Oxodecanoyl-[acp]. Octanoyl-[acp] + Malonyl-[acyl-carrier protein] <=> 3-Oxodecanoyl-[acp] + CO2 + Acyl-carrier protein (R04960, EC 2.3.1.179, 2.3.1.85). Catalysed by fatty acid synthase, animal type: FASN; 3-oxoacyl-[acyl-carrier-protein] synthase II: OXSM.
(14) 3-Oxodecanoyl-[acp] => (3R)-3-Hydroxydecanoyl-[acyl-carrier protein]. (3R)-3-Hydroxydecanoyl-[acyl-carrier protein] + NADP+ <=> 3-Oxodecanoyl-[acp] + NADPH (R04534, EC 2.3.1.85, 1.1.1.-). Catalysed by fatty acid synthase, animal type: FASN; carbonyl reductase 4 / 3-oxoacyl-[acyl-carrier protein] reductase beta subunit: CBR4.
(15) (3R)-3-Hydroxydecanoyl-[acyl-carrier protein] => trans-Dec-2-enoyl-[acp]. (3R)-3-Hydroxydecanoyl-[acyl-carrier protein] <=> trans-Dec-2-enoyl-[acp] + H2O (R04535, EC 2.3.1.85). Catalysed by fatty acid synthase, animal type: FASN.
(16) trans-Dec-2-enoyl-[acp] => Decanoyl-[acp]. Decanoyl-[acp] + NADP+ <=> trans-Dec-2-enoyl-[acp] + NADPH + H+ (R04962, EC 2.3.1.85, 1.3.1.-). Catalysed by fatty acid synthase, animal type: FASN; mitochondrial enoyl-[acyl-carrier protein] reductase / trans-2-enoyl-CoA reductase: MECR.
(17) Decanoyl-[acp] + Malonyl-[acyl-carrier protein] => 3-Oxododecanoyl-[acp]. Decanoyl-[acp] + Malonyl-[acyl-carrier protein] <=> 3-Oxododecanoyl-[acp] + CO2 + Acyl-carrier protein (R04963, EC 2.3.1.179, 2.3.1.85). Catalysed by fatty acid synthase, animal type: FASN; 3-oxoacyl-[acyl-carrier-protein] synthase II: OXSM.
(18) 3-Oxododecanoyl-[acp] => (3R)-3-Hydroxydodecanoyl-[acyl-carrier protein]. (3R)-3-Hydroxydodecanoyl-[acyl-carrier protein] + NADP+ <=> 3-Oxododecanoyl-[acp] + NADPH + H+ (R04964, EC 2.3.1.85, 1.1.1.-). Catalysed by fatty acid synthase, animal type: FASN; carbonyl reductase 4 / 3-oxoacyl-[acyl-carrier protein] reductase beta subunit: CBR4.
(19) (3R)-3-Hydroxydodecanoyl-[acyl-carrier protein] => trans-Dodec-2-enoyl-[acp]. (3R)-3-Hydroxydodecanoyl-[acyl-carrier protein] <=> trans-Dodec-2-enoyl-[acp] + H2O (R04965, EC 2.3.1.85). Catalysed by fatty acid synthase, animal type: FASN.
(20) trans-Dodec-2-enoyl-[acp] => Dodecanoyl-[acyl-carrier protein]. Dodecanoyl-[acyl-carrier protein] + NADP+ <=> trans-Dodec-2-enoyl-[acp] + NADPH + H+ (R04725, EC 2.3.1.85, 1.3.1.-). Catalysed by fatty acid synthase, animal type: FASN; mitochondrial enoyl-[acyl-carrier protein] reductase / trans-2-enoyl-CoA reductase: MECR.
(21) Dodecanoyl-[acyl-carrier protein] + Malonyl-[acyl-carrier protein] => 3-Oxotetradecanoyl-[acp]. Dodecanoyl-[acyl-carrier protein] + Malonyl-[acyl-carrier protein] <=> 3-Oxotetradecanoyl-[acp] + CO2 + Acyl-carrier protein (R04726, EC 2.3.1.179, 2.3.1.85). Catalysed by fatty acid synthase, animal type: FASN; 3-oxoacyl-[acyl-carrier-protein] synthase II: OXSM.
(22) 3-Oxotetradecanoyl-[acp] => (3R)-3-Hydroxytetradecanoyl-[acyl-carrier protein]. (3R)-3-Hydroxytetradecanoyl-[acyl-carrier protein] + NADP+ <=> 3-Oxotetradecanoyl-[acp] + NADPH + H+ (R04566, EC 2.3.1.85, 1.1.1.-). Catalysed by fatty acid synthase, animal type: FASN; carbonyl reductase 4 / 3-oxoacyl-[acyl-carrier protein] reductase beta subunit: CBR4.
(23) (3R)-3-Hydroxytetradecanoyl-[acyl-carrier protein] => trans-Tetradec-2-enoyl-[acp]. (3R)-3-Hydroxytetradecanoyl-[acyl-carrier protein] <=> trans-Tetradec-2-enoyl-[acp] + H2O (R04568, EC 2.3.1.85). Catalysed by fatty acid synthase, animal type: FASN.
(24) trans-Tetradec-2-enoyl-[acp] => Tetradecanoyl-[acp]. Tetradecanoyl-[acp] + NADP+ <=> trans-Tetradec-2-enoyl-[acp] + NADPH + H+ (R04967, EC 2.3.1.85, 1.3.1.-). Catalysed by fatty acid synthase, animal type: FASN; mitochondrial enoyl-[acyl-carrier protein] reductase / trans-2-enoyl-CoA reductase: MECR.
(25) Tetradecanoyl-[acp] + Malonyl-[acyl-carrier protein] => 3-Oxohexadecanoyl-[acp]. Tetradecanoyl-[acp] + Malonyl-[acyl-carrier protein] <=> 3-Oxohexadecanoyl-[acp] + CO2 + Acyl-carrier protein (R04968, EC 2.3.1.179, 2.3.1.85). Catalysed by fatty acid synthase, animal type: FASN; 3-oxoacyl-[acyl-carrier-protein] synthase II: OXSM.
(26) 3-Oxohexadecanoyl-[acp] => (3R)-3-Hydroxypalmitoyl-[acyl-carrier protein]. (3R)-3-Hydroxypalmitoyl-[acyl-carrier protein] + NADP+ <=> 3-Oxohexadecanoyl-[acp] + NADPH + H+ (R04543, EC 2.3.1.85, 1.1.1.-). Catalysed by fatty acid synthase, animal type: FASN; carbonyl reductase 4 / 3-oxoacyl-[acyl-carrier protein] reductase beta subunit: CBR4.
(27) (3R)-3-Hydroxypalmitoyl-[acyl-carrier protein] => trans-Hexadec-2-enoyl-[acp]. (3R)-3-Hydroxypalmitoyl-[acyl-carrier protein] <=> trans-Hexadec-2-enoyl-[acp] + H2O (R04544, EC 2.3.1.85). Catalysed by fatty acid synthase, animal type: FASN.
(28) trans-Hexadec-2-enoyl-[acp] => Hexadecanoyl-[acp]. Hexadecanoyl-[acp] + NADP+ <=> trans-Hexadec-2-enoyl-[acp] + NADPH + H+ (R04970, EC 2.3.1.85, 1.3.1.-). Catalysed by fatty acid synthase, animal type: FASN; mitochondrial enoyl-[acyl-carrier protein] reductase / trans-2-enoyl-CoA reductase: MECR.

## beta-Oxidation (module M00087, complete in this genome)
(1) Palmitoyl-CoA => trans-Hexadec-2-enoyl-CoA. Palmitoyl-CoA + FAD <=> trans-Hexadec-2-enoyl-CoA + FADH2 (R01279, EC 1.3.3.6, 1.3.8.7, 1.3.8.8, 1.3.8.9). Catalysed by acyl-CoA oxidase: ACOX3 (123596232), ACOX1 (123604027); acyl-CoA dehydrogenase: ACADM (123598083); long-chain-acyl-CoA dehydrogenase: ACADL (123599406); very long chain acyl-CoA dehydrogenase: ACADVL (123604296).
(2) trans-Hexadec-2-enoyl-CoA <=> (S)-3-Hydroxyhexadecanoyl-CoA. (S)-3-Hydroxyhexadecanoyl-CoA <=> trans-Hexadec-2-enoyl-CoA + H2O (R04738, EC 4.2.1.17). Catalysed by enoyl-CoA hydratase: ECHS1 (123577262); enoyl-CoA hydratase / 3-hydroxyacyl-CoA dehydrogenase / 3,2-trans-enoyl-CoA isomerase: EHHADH (123611150); enoyl-CoA hydratase / long-chain 3-hydroxyacyl-CoA dehydrogenase: HADHA (123581411).
(3) (S)-3-Hydroxyhexadecanoyl-CoA <=> 3-Oxopalmitoyl-CoA. (S)-3-Hydroxyhexadecanoyl-CoA + NAD+ <=> 3-Oxopalmitoyl-CoA + NADH + H+ (R04737, EC 1.1.1.211, 1.1.1.35). Catalysed by 3-hydroxyacyl-CoA dehydrogenase: HADH (123594219); enoyl-CoA hydratase / 3-hydroxyacyl-CoA dehydrogenase / 3,2-trans-enoyl-CoA isomerase: EHHADH; enoyl-CoA hydratase / long-chain 3-hydroxyacyl-CoA dehydrogenase: HADHA.
(4) 3-Oxopalmitoyl-CoA <=> Tetradecanoyl-CoA + Acetyl-CoA. Tetradecanoyl-CoA + Acetyl-CoA <=> CoA + 3-Oxopalmitoyl-CoA (R03991, EC 2.3.1.16). Catalysed by acetyl-CoA acyltransferase 2: ACAA2 (123588603); acetyl-CoA acyltransferase: HADHB (123581412); acetyl-CoA acyltransferase 1: ACAA1 (123575815).
(5) Tetradecanoyl-CoA => trans-Tetradec-2-enoyl-CoA. Tetradecanoyl-CoA + FAD <=> trans-Tetradec-2-enoyl-CoA + FADH2 (R03990, EC 1.3.3.6, 1.3.8.7, 1.3.8.8, 1.3.8.9). Catalysed by acyl-CoA oxidase: ACOX3, ACOX1; acyl-CoA dehydrogenase: ACADM; long-chain-acyl-CoA dehydrogenase: ACADL; very long chain acyl-CoA dehydrogenase: ACADVL.
(6) trans-Tetradec-2-enoyl-CoA <=> (S)-3-Hydroxytetradecanoyl-CoA. (S)-3-Hydroxytetradecanoyl-CoA <=> trans-Tetradec-2-enoyl-CoA + H2O (R04740, EC 4.2.1.17). Catalysed by enoyl-CoA hydratase: ECHS1; enoyl-CoA hydratase / 3-hydroxyacyl-CoA dehydrogenase / 3,2-trans-enoyl-CoA isomerase: EHHADH; enoyl-CoA hydratase / long-chain 3-hydroxyacyl-CoA dehydrogenase: HADHA.
(7) (S)-3-Hydroxytetradecanoyl-CoA <=> 3-Oxotetradecanoyl-CoA. (S)-3-Hydroxytetradecanoyl-CoA + NAD+ <=> 3-Oxotetradecanoyl-CoA + NADH (R04739, EC 1.1.1.211, 1.1.1.35). Catalysed by 3-hydroxyacyl-CoA dehydrogenase: HADH; enoyl-CoA hydratase / 3-hydroxyacyl-CoA dehydrogenase / 3,2-trans-enoyl-CoA isomerase: EHHADH; enoyl-CoA hydratase / long-chain 3-hydroxyacyl-CoA dehydrogenase: HADHA.
(8) 3-Oxotetradecanoyl-CoA <=> Lauroyl-CoA + Acetyl-CoA. Lauroyl-CoA + Acetyl-CoA <=> CoA + 3-Oxotetradecanoyl-CoA (R03858, EC 2.3.1.16). Catalysed by acetyl-CoA acyltransferase 2: ACAA2; acetyl-CoA acyltransferase: HADHB; acetyl-CoA acyltransferase 1: ACAA1.
(9) Lauroyl-CoA => 2-trans-Dodecenoyl-CoA. Lauroyl-CoA + FAD <=> 2-trans-Dodecenoyl-CoA + FADH2 (R03857, EC 1.3.3.6, 1.3.8.7, 1.3.8.8). Catalysed by acyl-CoA oxidase: ACOX3, ACOX1; acyl-CoA dehydrogenase: ACADM; long-chain-acyl-CoA dehydrogenase: ACADL.
(10) 2-trans-Dodecenoyl-CoA <=> (S)-3-Hydroxydodecanoyl-CoA. (S)-3-Hydroxydodecanoyl-CoA <=> 2-trans-Dodecenoyl-CoA + H2O (R04170, EC 4.2.1.17). Catalysed by enoyl-CoA hydratase: ECHS1; enoyl-CoA hydratase / 3-hydroxyacyl-CoA dehydrogenase / 3,2-trans-enoyl-CoA isomerase: EHHADH; enoyl-CoA hydratase / long-chain 3-hydroxyacyl-CoA dehydrogenase: HADHA.
(11) (S)-3-Hydroxydodecanoyl-CoA <=> 3-Oxododecanoyl-CoA. (S)-3-Hydroxydodecanoyl-CoA + NAD+ <=> 3-Oxododecanoyl-CoA + NADH + H+ (R04741, EC 1.1.1.211, 1.1.1.35). Catalysed by 3-hydroxyacyl-CoA dehydrogenase: HADH; enoyl-CoA hydratase / 3-hydroxyacyl-CoA dehydrogenase / 3,2-trans-enoyl-CoA isomerase: EHHADH; enoyl-CoA hydratase / long-chain 3-hydroxyacyl-CoA dehydrogenase: HADHA.
(12) 3-Oxododecanoyl-CoA <=> Decanoyl-CoA + Acetyl-CoA. Decanoyl-CoA + Acetyl-CoA <=> CoA + 3-Oxododecanoyl-CoA (R04742, EC 2.3.1.16). Catalysed by acetyl-CoA acyltransferase 2: ACAA2; acetyl-CoA acyltransferase: HADHB; acetyl-CoA acyltransferase 1: ACAA1.
(13) Decanoyl-CoA => trans-Dec-2-enoyl-CoA. Decanoyl-CoA + FAD <=> trans-Dec-2-enoyl-CoA + FADH2 (R04754, EC 1.3.3.6, 1.3.8.7, 1.3.8.8). Catalysed by acyl-CoA oxidase: ACOX3, ACOX1; acyl-CoA dehydrogenase: ACADM; long-chain-acyl-CoA dehydrogenase: ACADL.
(14) trans-Dec-2-enoyl-CoA <=> (S)-Hydroxydecanoyl-CoA. (S)-Hydroxydecanoyl-CoA <=> trans-Dec-2-enoyl-CoA + H2O (R04744, EC 4.2.1.17). Catalysed by enoyl-CoA hydratase: ECHS1; enoyl-CoA hydratase / 3-hydroxyacyl-CoA dehydrogenase / 3,2-trans-enoyl-CoA isomerase: EHHADH; enoyl-CoA hydratase / long-chain 3-hydroxyacyl-CoA dehydrogenase: HADHA.
(15) (S)-Hydroxydecanoyl-CoA <=> 3-Oxodecanoyl-CoA. (S)-Hydroxydecanoyl-CoA + NAD+ <=> 3-Oxodecanoyl-CoA + NADH + H+ (R04743, EC 1.1.1.211, 1.1.1.35). Catalysed by 3-hydroxyacyl-CoA dehydrogenase: HADH; enoyl-CoA hydratase / 3-hydroxyacyl-CoA dehydrogenase / 3,2-trans-enoyl-CoA isomerase: EHHADH; enoyl-CoA hydratase / long-chain 3-hydroxyacyl-CoA dehydrogenase: HADHA.
(16) 3-Oxodecanoyl-CoA <=> Octanoyl-CoA + Acetyl-CoA. Octanoyl-CoA + Acetyl-CoA <=> CoA + 3-Oxodecanoyl-CoA (R03778, EC 2.3.1.16). Catalysed by acetyl-CoA acyltransferase 2: ACAA2; acetyl-CoA acyltransferase: HADHB; acetyl-CoA acyltransferase 1: ACAA1.
(17) Octanoyl-CoA => trans-Oct-2-enoyl-CoA. Octanoyl-CoA + FAD <=> trans-Oct-2-enoyl-CoA + FADH2 (R03777, EC 1.3.3.6, 1.3.8.7, 1.3.8.8). Catalysed by acyl-CoA oxidase: ACOX3, ACOX1; acyl-CoA dehydrogenase: ACADM; long-chain-acyl-CoA dehydrogenase: ACADL.
(18) trans-Oct-2-enoyl-CoA <=> (S)-3-Hydroxyoctanoyl-CoA. (S)-3-Hydroxyoctanoyl-CoA <=> trans-Oct-2-enoyl-CoA + H2O (R04746, EC 4.2.1.17). Catalysed by enoyl-CoA hydratase: ECHS1; enoyl-CoA hydratase / 3-hydroxyacyl-CoA dehydrogenase / 3,2-trans-enoyl-CoA isomerase: EHHADH; enoyl-CoA hydratase / long-chain 3-hydroxyacyl-CoA dehydrogenase: HADHA.
(19) (S)-3-Hydroxyoctanoyl-CoA <=> 3-Oxooctanoyl-CoA. (S)-3-Hydroxyoctanoyl-CoA + NAD+ <=> 3-Oxooctanoyl-CoA + NADH + H+ (R04745, EC 1.1.1.211, 1.1.1.35). Catalysed by 3-hydroxyacyl-CoA dehydrogenase: HADH; enoyl-CoA hydratase / 3-hydroxyacyl-CoA dehydrogenase / 3,2-trans-enoyl-CoA isomerase: EHHADH; enoyl-CoA hydratase / long-chain 3-hydroxyacyl-CoA dehydrogenase: HADHA.
(20) 3-Oxooctanoyl-CoA <=> Hexanoyl-CoA + Acetyl-CoA. Hexanoyl-CoA + Acetyl-CoA <=> CoA + 3-Oxooctanoyl-CoA (R04747, EC 2.3.1.16). Catalysed by acetyl-CoA acyltransferase 2: ACAA2; acetyl-CoA acyltransferase: HADHB; acetyl-CoA acyltransferase 1: ACAA1.
(21) Hexanoyl-CoA => trans-Hex-2-enoyl-CoA. Hexanoyl-CoA + FAD <=> trans-Hex-2-enoyl-CoA + FADH2 (R04751, EC 1.3.3.6, 1.3.8.1, 1.3.8.5, 1.3.8.7, 1.3.8.8). Catalysed by acyl-CoA oxidase: ACOX3, ACOX1; butyryl-CoA dehydrogenase: ACADS (123588014); acyl-CoA dehydrogenase: ACADM; long-chain-acyl-CoA dehydrogenase: ACADL; short-chain 2-methylacyl-CoA dehydrogenase: ACADSB (123577454).
(22) trans-Hex-2-enoyl-CoA <=> (S)-Hydroxyhexanoyl-CoA. (S)-Hydroxyhexanoyl-CoA <=> trans-Hex-2-enoyl-CoA + H2O (R04749, EC 4.2.1.17). Catalysed by enoyl-CoA hydratase: ECHS1; enoyl-CoA hydratase / 3-hydroxyacyl-CoA dehydrogenase / 3,2-trans-enoyl-CoA isomerase: EHHADH; enoyl-CoA hydratase / long-chain 3-hydroxyacyl-CoA dehydrogenase: HADHA.
(23) (S)-Hydroxyhexanoyl-CoA <=> 3-Oxohexanoyl-CoA. (S)-Hydroxyhexanoyl-CoA + NAD+ <=> 3-Oxohexanoyl-CoA + NADH + H+ (R04748, EC 1.1.1.211, 1.1.1.35). Catalysed by 3-hydroxyacyl-CoA dehydrogenase: HADH; enoyl-CoA hydratase / 3-hydroxyacyl-CoA dehydrogenase / 3,2-trans-enoyl-CoA isomerase: EHHADH; enoyl-CoA hydratase / long-chain 3-hydroxyacyl-CoA dehydrogenase: HADHA.
(24) 3-Oxohexanoyl-CoA <=> Butanoyl-CoA + Acetyl-CoA. Acetyl-CoA + Butanoyl-CoA <=> CoA + 3-Oxohexanoyl-CoA (R01177, EC 2.3.1.16, 2.3.1.9). Catalysed by acetyl-CoA C-acetyltransferase: ACAT1 (123600604), ACAT2 (123609251); acetyl-CoA acyltransferase 2: ACAA2; acetyl-CoA acyltransferase: HADHB; acetyl-CoA acyltransferase 1: ACAA1.
(25) Butanoyl-CoA <=> Crotonoyl-CoA. Butanoyl-CoA + FAD <=> FADH2 + Crotonoyl-CoA (R01175, EC 1.3.3.6, 1.3.8.1, 1.3.8.7). Catalysed by acyl-CoA oxidase: ACOX3, ACOX1; butyryl-CoA dehydrogenase: ACADS; acyl-CoA dehydrogenase: ACADM; short-chain 2-methylacyl-CoA dehydrogenase: ACADSB.
